Drug metabolism in Escherichia coli O111 H8 str CFSAN001632
Subsystem of AGORA2 Escherichia coli O111 H8 str CFSAN001632, a genome-scale metabolic model of Escherichia coli O111 H8 str CFSAN001632, version 2.01. It holds 185 reactions and 4 genes.

1. 1-hydroxy S-ibuprofen beta-glucuronidase
   1-hydroxy S-ibuprofen-glucuronide + H2O -> 1-hydroxy S-ibuprofen + D-glucuronate + H+  (cytosol)
   Genes: 1232154.3.2658_56.peg

2. 1-OH-midazolam-glucuronide beta-glucuronidase
   1-OH-midazolam-glucuronide + H2O -> 1-OH-midazolam + D-glucuronate  (cytosol)
   Genes: 1232154.3.2658_56.peg

3. 2-hydroxy-atorvastatin-acyl-glucuronide beta-glucuronidase
   2-hydroxy-atorvastatin-acyl-glucuronide + H2O -> 2-hydroxy-atorvastatin-acid / ortho-hydroxy-atorvastatin acid + D-glucuronate + H+  (cytosol)
   Genes: 1232154.3.2658_56.peg

4. 2-hydroxy-atorvastatin-lactone-glucuronide beta-glucuronidase
   2-hydroxy-atorvastatin-lactone-glucuronide + H2O -> 2-hydroxy-atorvastatin-lactone / ortho-hydroxy-atorvastatin lactone + D-glucuronate  (cytosol)
   Genes: 1232154.3.2658_56.peg

5. 2-hydroxy-S-ibuprofen beta-glucuronidase
   2-hydroxy S-ibuprofen-glucuronide + H2O -> 2-hydroxy-S-ibuprofen + D-glucuronate + H+  (cytosol)
   Genes: 1232154.3.2658_56.peg

6. 2-Hydroxy Carbamazepine Glucuronide beta-glucuronidase
   2-Hydroxy Carbamazepine Glucuronide + H2O -> 2-Hydroxycarbamazepine + D-glucuronate  (cytosol)
   Genes: 1232154.3.2658_56.peg

7. 2-Hydroxymetronidazole Glucuronide beta-glucuronidase
   2-Hydroxymetronidazole Glucuronide + H2O -> 2-Hydroxymetronidazole + D-glucuronate  (cytosol)
   Genes: 1232154.3.2658_56.peg

8. 3-hydroxy S-ibuprofen beta-glucuronidase
   3-hydroxy S-ibuprofen-glucuronide + H2O -> 3-hydroxy S-ibuprofen + D-glucuronate + H+  (cytosol)
   Genes: 1232154.3.2658_56.peg

9. 3-Hydroxy Carbamazepine Glucuronide beta-glucuronidase
   3-Hydroxy Carbamazepine Glucuronide + H2O -> 3-Hydroxycarbamazepine + D-glucuronate  (cytosol)
   Genes: 1232154.3.2658_56.peg

10. 3-Hydroxydesloratadine Glucuronide beta-glucuronidase
   3-Hydroxydesloratadine Glucuronide + H2O -> 3-Hydroxydesloratadine + D-glucuronate  (cytosol)
   Genes: 1232154.3.2658_56.peg

11. 3-Hydroxy N-Desethylamiodarone Glucuronide (3-Hydroxy_MDEA_Glc) (M15) beta-glucuronidase
   3-Hydroxy N-Desethylamiodarone Glucuronide (3-Hydroxy_MDEA_Glc) (M15) + H2O -> 3-Hydroxy N-Desethylamiodarone (3-Hydroxy_MDEA) (M8) + D-glucuronate  (cytosol)
   Genes: 1232154.3.2658_56.peg

12. 3-Hydroxymorphinan O-Glucuronide beta-glucuronidase
   3-Hydroxymorphinan O-Glucuronide + H2O -> 3-Hydroxymorphinan + D-glucuronate  (cytosol)
   Genes: 1232154.3.2658_56.peg

13. 4-Dehydroxytempol 1-O-Glucuronide beta-glucuronidase
   4-Dehydroxytempol 1-O-Glucuronide + H2O -> 4-Dehydroxytempol + D-glucuronate + H+  (cytosol)
   Genes: 1232154.3.2658_56.peg

14. 4-OH-midazolam-glucuronide beta-glucuronidase
   4-OH-midazolam-glucuronide + H2O -> 4-OH-midazolam + D-glucuronate  (cytosol)
   Genes: 1232154.3.2658_56.peg

15. 4-Hydroxydiclofenac Glucuronide beta-glucuronidase
   4-Hydroxydiclofenac Glucuronide + H2O -> 4-Hydroxydiclofenac + D-glucuronate + H+  (cytosol)
   Genes: 1232154.3.2658_56.peg

16. 4-Hydroxybenzyl Ketoprofen Glucuronide beta-glucuronidase
   4-Hydroxybenzyl Ketoprofen Glucuronide + H2O -> 4-Hydroxybenzyl Ketoprofen + D-glucuronate + H+  (cytosol)
   Genes: 1232154.3.2658_56.peg

17. 4-Hydroxy Levamisole Glucuronide beta-glucuronidase
   4-Hydroxy Levamisole Glucuronide + H2O -> 4-Hydroxy Levamisole (M1) + D-glucuronate  (cytosol)
   Genes: 1232154.3.2658_56.peg

18. 4-Hydroxymethamphetamine Glucuronide beta-glucuronidase
   4-Hydroxymethamphetamine Glucuronide + H2O -> 4-Hydroxymethamphetamine + D-glucuronate + H+  (cytosol)
   Genes: 1232154.3.2658_56.peg

19. 4-Hydroxypropranolol Glucuronide beta-glucuronidase
   4-Hydroxypropranolol Glucuronide + H2O -> 4-Hydroxypropanolol + D-glucuronate  (cytosol)
   Genes: 1232154.3.2658_56.peg

20. 4-Hydroxy Triazolam Glucuronide beta-glucuronidase
   4-Hydroxy Triazolam Glucuronide + H2O -> 4-Hydroxytriazolam + D-glucuronate  (cytosol)
   Genes: 1232154.3.2658_56.peg

21. 4-Hydroxyvoriconazole Glucuronide beta-glucuronidase
   4-Hydroxyvoriconazole Glucuronide + H2O -> 4-Hydroxyvoriconazole + D-glucuronate + H+  (cytosol)
   Genes: 1232154.3.2658_56.peg

22. Dihydrouracil Dehydrogenase (NADP) (5,6-dihydro-fluorouracil)
   5,6-Dihydro-5-fluorouracil + NADP+ <-> 5-Fluorouracil + H+ + NADPH  (cytosol)
   Genes: 1232154.3.3589_36.peg

23. 5-hydroxy-fluvastatin-glucuronide beta-glucuronidase
   5-hydroxy-fluvastatin-glucuronide + H2O -> 5-hydroxy-fluvastatin + D-glucuronate  (cytosol)
   Genes: 1232154.3.2658_56.peg

24. 5-Hydroxy-Sulfapyridine-O-Glucuronide beta-glucuronidase
   5-Hydroxy-Sulfapyridine-O-Glucuronide + H2O -> 5-Hydroxy-Sulfapyridine + D-glucuronate + H+  (cytosol)
   Genes: 1232154.3.2658_56.peg

25. 6-beta-OH-gliclazide-glucuronide beta-glucuronidase
   6-beta-OH-gliclazide-glucuronide + H2O -> 6-beta-OH-gliclazide + D-glucuronate  (cytosol)
   Genes: 1232154.3.2658_56.peg

26. 6-hydroxy-fluvastatin-glucuronide beta-glucuronidase
   6-hydroxy-fluvastatin-glucuronide + H2O -> 6-hydroxy-fluvastatin + D-glucuronate  (cytosol)
   Genes: 1232154.3.2658_56.peg

27. 7-beta-OH-gliclazide beta-glucuronidase
   7-beta-OH-gliclazide-glucuronide + H2O -> 7-beta-OH-gliclazide + D-glucuronate  (cytosol)
   Genes: 1232154.3.2658_56.peg

28. 7-hydroxy-Efavirenz Glucuronide beta-glucuronidase
   7-hydroxy-Efavirenz Glucuronide + H2O -> 7-hydroxy-Efavirenz + D-glucuronate + H+  (cytosol)
   Genes: 1232154.3.2658_56.peg

29. 8 14-Dihydroxyefavirenz Glucuronide beta-glucuronidase
   8,14-Dihydroxyefavirenz Glucuronide + H2O -> 8,14-Dihydroxyefavirenz + D-glucuronate + H+  (cytosol)
   Genes: 1232154.3.2658_56.peg

30. 8-hydroxy-Efavirenz Glucuronide beta-glucuronidase
   8-hydroxy-Efavirenz Glucuronide + H2O -> 8-hydroxy-Efavirenz + D-glucuronate + H+  (cytosol)
   Genes: 1232154.3.2658_56.peg

31. 5-aminosalicylic acid acetylation
   5-Aminosalicylic Acid (Mesalamine) + Acetyl-CoA -> N-Acetyl-5-Aminosalicylic Acid + CoA  (cytosol)
   Genes: 1232154.3.4793_48.peg

32. Acetaminophen glucuronide beta-glucuronidase
   Acetaminophen glucuronide + H2O -> acetaminophen/ paracetamol + D-glucuronate  (cytosol)
   Genes: 1232154.3.2658_56.peg

33. Acetaminophen Glucuronide beta-glucuronidase
   Acetaminophen Glucuronide + H2O -> acetaminophen/ paracetamol + D-glucuronate  (cytosol)
   Genes: 1232154.3.2658_56.peg

34. Acetyl 4-Aminobenzoylglycine Glucuronide beta-glucuronidase
   Acetyl 4-Aminobenzoylglycine Glucuronide + H2O -> Acetyl 4-Aminobenzoylglycine + D-glucuronate  (cytosol)
   Genes: 1232154.3.2658_56.peg

35. Glycerone Phosphate Phosphohydrolase (Fostamatinib), periplasmatic
   O2 [periplasm] + R788 (Fostamatinib) [periplasm] -> CO2 [periplasm] + H+ [cytosol] + phosphate [cytosol] + R406 [periplasm]

36. 4-Hydroxyalprazolam Glucuronide beta-glucuronidase
   4-Hydroxyalprazolam Glucuronide + H2O -> 4-Hydroxyalprazolam + D-glucuronate  (cytosol)
   Genes: 1232154.3.2658_56.peg

37. Alpha-Hydroxyalprazolam Glucuronide beta-glucuronidase
   Alpha-Hydroxyalprazolam Glucuronide + H2O -> Alpha-Hydroxyalprazolam + D-glucuronate  (cytosol)
   Genes: 1232154.3.2658_56.peg

38. Desmethylalfentanil Glucuronide (AM14 Glucuronide) beta-glucuronidase
   Desmethylalfentanil Glucuronide (AM14 Glucuronide) + H2O -> Desmethylalfentanil (AM14) + D-glucuronate + H+  (cytosol)
   Genes: 1232154.3.2658_56.peg

39. AM1c-glucuronide (cyclosporine) beta-glucuronidase
   AM1c-glucuronide (cyclosporine) + H2O -> AM1c (cyclosporine) + D-glucuronate  (cytosol)
   Genes: 1232154.3.2658_56.peg

40. N-(4-Hydroxyphenyl)Propanamide Glucuronide (AM5 Glucuronide) beta-glucuronidase
   N-(4-Hydroxyphenyl)Propanamide Glucuronide (AM5 Glucuronide) + H2O -> N-(4-Hydroxyphenyl)Propanamide (AM5) + D-glucuronate + H+  (cytosol)
   Genes: 1232154.3.2658_56.peg

41. Desmethylnoralfentanil Glucuronide (AM6 Glucuronide) beta-glucuronidase
   Desmethylnoralfentanil Glucuronide (AM6 Glucuronide) + H2O -> Desmethylnoralfentanil (AM6) + D-glucuronate + H+  (cytosol)
   Genes: 1232154.3.2658_56.peg

42. Carboxylamiodarone Glucuronide (M19) beta-glucuronidase
   Carboxylamiodarone Glucuronide (M19) + H2O -> Carboxylamiodarone (M12) + D-glucuronate + H+  (cytosol)
   Genes: 1232154.3.2658_56.peg

43. Amiodarone Glucuronide (M16) beta-glucuronidase
   Amiodarone Glucuronide (M16) + H2O -> Amiodarone + D-glucuronate + H+  (cytosol)
   Genes: 1232154.3.2658_56.peg

44. Amantadine M6 Glucuronide beta-glucuronidase
   Amantadine M6 Glucuronide + H2O -> Oxidation Product Of M3 M6 + D-glucuronate  (cytosol)
   Genes: 1232154.3.2658_56.peg

45. 4-Aminobenzoylglycine Glucuronide beta-glucuronidase
   4-Aminobenzoylglycine Glucuronide + H2O -> 4-Aminobenzoylglycine + D-glucuronate  (cytosol)
   Genes: 1232154.3.2658_56.peg

46. atorvastatin-acyl-glucuronide / G2 beta-glucuronidase
   atorvastatin-acyl-glucuronide / G2 -> atorvastatin-lactone + D-glucuronate  (cytosol)
   Genes: 1232154.3.2658_56.peg

47. atorvastatin-ether-glucuronide -G1 beta-glucuronidase
   atorvastatin-ether-glucuronide -G1 + 2 H2O -> atorvastatin-acid + 2 D-glucuronate  (cytosol)
   Genes: 1232154.3.2658_56.peg

48. atorvastatin-lactone-ether-glucuronide / G3 beta-glucuronidase
   atorvastatin-lactone-ether-glucuronide / G3 + H2O -> atorvastatin-lactone + D-glucuronate  (cytosol)
   Genes: 1232154.3.2658_56.peg

49. Bis-(P-Hydroxy-Phenyl)-Pyridyl-2-Methane Glucuronide beta-glucuronidase
   Bis-(P-Hydroxy-Phenyl)-Pyridyl-2-Methane Glucuronide + H2O -> (Bis-(P-Hydroxyphenyl)-Pyridyl-2-Methane + D-glucuronate + H+  (cytosol)
   Genes: 1232154.3.2658_56.peg

50. BILR M10 beta-glucuronidase
   BILR M10 + H2O -> BILR 355 + D-glucuronate + H+  (cytosol)
   Genes: 1232154.3.2658_56.peg

51. BILR M12 beta-glucuronidase
   BILR M12 + H2O -> BILR M7 + D-glucuronate + H+  (cytosol)
   Genes: 1232154.3.2658_56.peg

52. BILR M15 beta-glucuronidase
   BILR M15 + H2O -> BILR M14 + D-glucuronate + H+  (cytosol)
   Genes: 1232154.3.2658_56.peg

53. BILR M16 beta-glucuronidase
   BILR M16 + H2O -> BILR 355 + D-glucuronate + H+  (cytosol)
   Genes: 1232154.3.2658_56.peg

54. Bosentan Glucuronide beta-glucuronidase
   Bosentan Glucuronide + H2O -> Bosentan + D-glucuronate + H+  (cytosol)
   Genes: 1232154.3.2658_56.peg

55. Benzoic Acid Glucuronide beta-glucuronidase
   Benzoic Acid Glucuronide + H2O -> benzoate + D-glucuronate + H+  (cytosol)
   Genes: 1232154.3.2658_56.peg

56. Chloramphenicol Microbiota nitroreduction, periplasmatic
   Chloramphenicol [periplasm] + H+ [cytosol] + NADPH [cytosol] <-> H2O [cytosol] + NADP+ [cytosol] + Nitrosochloramphenicol [periplasm]

57. S-carboxy ibuprofen beta-glucuronidase
   S-carboxy ibuprofen glucuronide + H2O -> S-carboxy ibuprofen + D-glucuronate + H+  (cytosol)
   Genes: 1232154.3.2658_56.peg

58. Carbamazepine Glucuronide beta-glucuronidase
   Carbamazepine Glucuronide + H2O -> Carbamazepine + D-glucuronate  (cytosol)
   Genes: 1232154.3.2658_56.peg

59. Cytochrome Cbb3 oxidase (Ubiquinol), periplasmatic
   4 H+ [cytosol] + 0.5 O2 [cytosol] + Ubiquinol-8 [cytosol] -> H2O [cytosol] + 4 H+ [periplasm] + Ubiquinone-8 [cytosol]

60. CD6168 Glucuronide beta-glucuronidase
   CD6168 Glucuronide + H2O -> CD6168 + D-glucuronate + 2 H+  (cytosol)
   Genes: 1232154.3.2658_56.peg

61. Chloramphenicol 3-Glucuronide beta-glucuronidase
   Chloramphenicol 3-Glucuronide + H2O -> Chloramphenicol + D-glucuronate  (cytosol)
   Genes: 1232154.3.2658_56.peg

62. Carboxycelecoxib Glucuronide beta-glucuronidase
   Carboxycelecoxib Glucuronide + H2O -> Carboxycelecoxib + D-glucuronate + H+  (cytosol)
   Genes: 1232154.3.2658_56.peg

63. Celecoxib Glucuronide beta-glucuronidase
   Celecoxib Glucuronide + H2O -> Celecoxib + D-glucuronate  (cytosol)
   Genes: 1232154.3.2658_56.peg

64. Clopidogrel Acyl-Beta-D-Glucuronide beta-glucuronidase
   Clopidogrel Acyl-Beta-D-Glucuronide + H2O -> Clopidogrel Carboxylic Acid + D-glucuronate  (cytosol)
   Genes: 1232154.3.2658_56.peg

65. cerivastatin-M1-glucuronide beta-glucuronidase
   cerivastatin-M1-glucuronide + H2O -> cerivastatin-M1 + D-glucuronate  (cytosol)
   Genes: 1232154.3.2658_56.peg

66. cerivastatin-M23-glucuronide beta-glucuronidase
   cerivastatin-M23-glucuronide + H2O -> cerivastatin-M23 + D-glucuronate  (cytosol)
   Genes: 1232154.3.2658_56.peg

67. Clonazepam Microbiota nitroreduction, periplasmatic
   Clonazepam [periplasm] + 3 H+ [cytosol] + 3 NADPH [cytosol] <-> 7-Aminoclonazepam [periplasm] + 2 H2O [cytosol] + 3 NADP+ [cytosol]

68. Deaminated Amiodarone Glucuronide (M14) beta-glucuronidase
   Deaminated Amiodarone Glucuronide (M14) + H2O -> Deaminated Amiodarone (M5) + D-glucuronate  (cytosol)
   Genes: 1232154.3.2658_56.peg

69. Diclofenac Acyl Glucuronide beta-glucuronidase
   Diclofenac Acyl Glucuronide + H2O -> Diclofenac + D-glucuronate + H+  (cytosol)
   Genes: 1232154.3.2658_56.peg

70. Di-N-Desethylamiodarone Glucuronide Conjugate (DDEA_Glc) beta-glucuronidase
   Di-N-Desethylamiodarone Glucuronide Conjugate (DDEA_Glc) + H2O -> Di-N-Desethylamiodarone (DDEA) + D-glucuronate  (cytosol)
   Genes: 1232154.3.2658_56.peg

71. Desmethylastemozole Glucuronide beta-glucuronidase
   Desmethylastemozole Glucuronide + H2O -> Desmethylastemizole + D-glucuronate  (cytosol)
   Genes: 1232154.3.2658_56.peg

72. Digoxin 16-Glucuronide beta-glucuronidase
   Digoxin 16-Glucuronide + H2O -> Digoxin + D-glucuronate + H+  (cytosol)
   Genes: 1232154.3.2658_56.peg

73. Deleobuvir Glucuronide beta-glucuronidase
   Deleobuvir Glucuronide + H2O -> Deleobuvir + D-glucuronate + 2 H+  (cytosol)
   Genes: 1232154.3.2658_56.peg

74. Donepezil Metabolite M11 beta-glucuronidase
   Donepezil Metabolite M11 + H2O -> 6-O-Desmethyldonepezil + D-glucuronate  (cytosol)
   Genes: 1232154.3.2658_56.peg

75. Donepezil Metabolite M12 beta-glucuronidase
   Donepezil Metabolite M12 + H2O -> 5-O-Desmethyl Donepezil + D-glucuronate  (cytosol)
   Genes: 1232154.3.2658_56.peg

76. Donepezil Metabolite M13 beta-glucuronidase
   Donepezil Metabolite M13 + H2O -> Donepezil Metabolite M9 + D-glucuronate  (cytosol)
   Genes: 1232154.3.2658_56.peg

77. Donepezil Metabolite M14 beta-glucuronidase
   Donepezil Metabolite M14 + H2O -> Donepezil Metabolite M9 + D-glucuronate  (cytosol)
   Genes: 1232154.3.2658_56.peg

78. Etravarine Dihydroxylated Glucuronide beta-glucuronidase
   Etravarine Dihydroxylated Glucuronide + H2O -> Etravarine Dihydroxylated (M4, M5, M6) + D-glucuronate + H+  (cytosol)
   Genes: 1232154.3.2658_56.peg

79. Dihydroxyvoriconazole Glucuronide beta-glucuronidase
   Dihydroxyvoriconazole Glucuronide + H2O -> Dihydroxyvoriconazole + D-glucuronate + H+  (cytosol)
   Genes: 1232154.3.2658_56.peg

80. Dextrorphan O-Glucuronide beta-glucuronidase
   Dextrorphan O-Glucuronide + H2O -> Dextrorphan + D-glucuronate + H+  (cytosol)
   Genes: 1232154.3.2658_56.peg

81. Efavirenz Glucuronide beta-glucuronidase
   Efavirenz Glucuronide + H2O -> Efavirenz + D-glucuronate + H+  (cytosol)
   Genes: 1232154.3.2658_56.peg

82. Eltrombopag Glucuronide (M2) beta-glucuronidase
   Eltrombopag Glucuronide (M2) + H2O -> Eltrombopag + D-glucuronate + H+  (cytosol)
   Genes: 1232154.3.2658_56.peg

83. Eltrombopag M4 (Glucuronide Conjugate) beta-glucuronidase
   Eltrombopag M4 (Glucuronide Conjugate) + H2O -> D-glucuronate + H+ + Sb_Y (Intermediate Of M4)  (cytosol)
   Genes: 1232154.3.2658_56.peg

84. Estradiol-17-glucuronide beta-glucuronidase
   17beta-estradiol 3-glucosiduronic acid + H2O -> Estradiol c + D-glucuronate + H+  (cytosol)
   Genes: 1232154.3.2658_56.peg

85. Estriol-16-glucuronide beta-glucuronidase
   16-Glucuronide-estriol + H2O -> Estriol c + D-glucuronate + H+  (cytosol)
   Genes: 1232154.3.2658_56.peg

86. Estrone-3-glucuronide beta-glucuronidase
   estrone 3-glucosiduronic acid + H2O -> Estrone cytosol + D-glucuronate + H+  (cytosol)
   Genes: 1232154.3.2658_56.peg

87. Ezetimibe Glucuronide beta-glucuronidase
   Ezetimibe Glucuronide + H2O -> Ezetimibe + D-glucuronate  (cytosol)
   Genes: 1232154.3.2658_56.peg

88. Cytosine Deaminase (5-Fluorocytosine)
   5-Fluorocytosine + H2O + H+ -> 5-Fluorouracil + Ammonium  (cytosol)
   Genes: 1232154.3.2376.peg

89. Cytosine Deaminase (5-Fluorocytosine), periplasmatic
   5-Fluorocytosine + H2O + H+ -> 5-Fluorouracil + Ammonium  (periplasm)

90. fluvstatin-glucuronide beta-glucuronidase
   fluvstatin-glucuronide + H2O -> fluvastatin + D-glucuronate  (cytosol)
   Genes: 1232154.3.2658_56.peg

91. des-isopropyl-dihydro-fluvastatin-tetranor-glucuronide beta-glucuronidase
   des-isopropyl-dihydro-fluvastatin-tetranor-glucuronide + H2O -> des-isopropyl-dihydro-fluvastatin-tetranor + D-glucuronate  (cytosol)
   Genes: 1232154.3.2658_56.peg

92. Galantamine Glucuronide beta-glucuronidase
   Galantamine Glucuronide + H2O -> D-glucuronate + Galantamine  (cytosol)
   Genes: 1232154.3.2658_56.peg

93. Gemfibrozil 1-O-Beta-Glucuronide beta-glucuronidase
   Gemfibrozil 1-O-Beta-Glucuronide + H2O -> D-glucuronate + Gemfibrozil + H+  (cytosol)
   Genes: 1232154.3.2658_56.peg

94. M3 Glucuronide beta-glucuronidase
   M3 Glucuronide + H2O -> D-glucuronate + Gemfibrozil M3 (Benzoic Acid Metabolite) + H+  (cytosol)
   Genes: 1232154.3.2658_56.peg

95. M2 Glucuronide beta-glucuronidase
   M2 Glucuronide + H2O -> D-glucuronate + Gemfibrozil M2 (Benzyl Alcohol Metabolite) + H+  (cytosol)
   Genes: 1232154.3.2658_56.peg

96. M1 Glucuronide beta-glucuronidase
   M1 Glucuronide + H2O -> D-glucuronate + Gemfibrozil M1 (4-Ring Hydroxylated Metabolite) + H+  (cytosol)
   Genes: 1232154.3.2658_56.peg

97. glucuronide-thiomethyl-acetaminophen conjugate beta-glucuronidase
   glucuronide-thiomethyl-acetaminophen conjugate + H2O -> D-glucuronate + thiomethyl-conjugate-acetaminophen  (cytosol)
   Genes: 1232154.3.2658_56.peg

98. H+/K+ Gastric/Non-Gastric P-ATPase And ABC ATPase, periplasmatic, EC 3.6.3.10, 3.6.3.12
   ATP [cytosol] + H2O [cytosol] + potassium [periplasm] -> ADP [cytosol] + H+ [periplasm] + potassium [cytosol] + phosphate [cytosol]

99. Hesperetin 3 7-Diglucuronide beta-glucuronidase
   H2O + Hesperetin 3,7-Diglucuronide -> D-glucuronate + Hesperetin 7-O-Glucuronide (Aglycone Of Hesperidin)  (cytosol)
   Genes: 1232154.3.2658_56.peg

100. Hesperetin 7-O-Glucuronide (Aglycone Of Hesperidin) beta-glucuronidase
   H2O + Hesperetin 7-O-Glucuronide (Aglycone Of Hesperidin) -> D-glucuronate + Hesperetin  (cytosol)
   Genes: 1232154.3.2658_56.peg

101. Hesperetin 3 7-Diglucuronide beta-glucuronidase
   H2O + Hesperetin 3,7-Diglucuronide -> D-glucuronate + Hesperetin 3-O-Glucuronide (Aglycone Of Hesperidin)  (cytosol)
   Genes: 1232154.3.2658_56.peg

102. Hesperetin 3-O-Glucuronide (Aglycone Of Hesperidin) beta-glucuronidase
   H2O + Hesperetin 3-O-Glucuronide (Aglycone Of Hesperidin) -> D-glucuronate + Hesperetin  (cytosol)
   Genes: 1232154.3.2658_56.peg

103. Hesperetin 3-O-Glucuronide 7-Sulfate beta-glucuronidase
   H2O + Hesperetin 3-O-Glucuronide 7-Sulfate -> D-glucuronate + H+ + Hesperetin 7-O-Sulfate  (cytosol)
   Genes: 1232154.3.2658_56.peg

104. Hesperetin 7-O-Glucuronide 3-Sulfate beta-glucuronidase
   H2O + Hesperetin 7-O-Glucuronide 3-Sulfate -> D-glucuronate + H+ + Hesperetin 3-O-Sulfate  (cytosol)
   Genes: 1232154.3.2658_56.peg

105. ibuprofen acyl glucuronide beta-glucuronidase
   H2O + ibuprofen acyl glucuronide -> D-glucuronate + H+ + ibuprofen-S  (cytosol)
   Genes: 1232154.3.2658_56.peg

106. Indomethacin Glucuronide beta-glucuronidase
   H2O + Indomethacin Glucuronide -> D-glucuronate + H+ + Indomethacin  (cytosol)
   Genes: 1232154.3.2658_56.peg

107. Indanyl Glucuronide M1 beta-glucuronidase
   H2O + Indanyl Glucuronide M1 -> D-glucuronate + H+ + Indinavir  (cytosol)
   Genes: 1232154.3.2658_56.peg

108. 5-aminosalicylic acid acetylation
   Acetyl-CoA + Isoniazid <-> N-Acetylisoniazid + CoA  (cytosol)
   Genes: 1232154.3.4793_48.peg

109. Isosorbide 5-Mononitrate 2-Beta-D-Glucuronide beta-glucuronidase
   H2O + Isosorbide 5-Mononitrate 2-Beta-D-Glucuronide -> D-glucuronate + Isosorbide 5-Mononitrate  (cytosol)
   Genes: 1232154.3.2658_56.peg

110. Ketoprofen Glucuronide beta-glucuronidase
   H2O + Ketoprofen Glucuronide -> D-glucuronate + H+ + Ketoprofen (2-(3-Benzoylphenyl)Propionic Acid)  (cytosol)
   Genes: 1232154.3.2658_56.peg

111. Losartan-N1-glucuronide beta-glucuronidase
   H2O + Losartan-N1-glucuronide -> D-glucuronate + H+ + Losartan  (cytosol)
   Genes: 1232154.3.2658_56.peg

112. Losartan-M4 (glucuronide derivative) beta-glucuronidase
   H2O + Losartan-M4 (glucuronide derivative) -> D-glucuronate + H+ + Losartan-E3174/ losartan-M6  (cytosol)
   Genes: 1232154.3.2658_56.peg

113. Losartan-N2-glucuronide / Losartan-M7 beta-glucuronidase
   H2O + Losartan-N2-glucuronide / Losartan-M7 -> D-glucuronate + H+ + Losartan  (cytosol)
   Genes: 1232154.3.2658_56.peg

114. Midazolam-glucuronide beta-glucuronidase
   H2O + Midazolam-Glucuronide -> D-glucuronate + H+ + Midazolam  (cytosol)
   Genes: 1232154.3.2658_56.peg

115. Midazolam Glucuronide beta-glucuronidase
   H2O + Midazolam Glucuronide -> D-glucuronate + Midazolam  (cytosol)
   Genes: 1232154.3.2658_56.peg

116. Misonidazole Glucuronide beta-glucuronidase
   H2O + Misonidazole Glucuronide -> D-glucuronate + Misonidazole  (cytosol)
   Genes: 1232154.3.2658_56.peg

117. Morphine 3-Glucuronide beta-glucuronidase
   H2O + Morphine 3-Glucuronide -> D-glucuronate + H+ + Morphine  (cytosol)
   Genes: 1232154.3.2658_56.peg

118. Morphine 6-Glucuronide beta-glucuronidase
   H2O + Morphine 6-Glucuronide -> D-glucuronate + H+ + Morphine  (cytosol)
   Genes: 1232154.3.2658_56.peg

119. Metronidazole Beta-D-Glucuronide beta-glucuronidase
   H2O + Metronidazole Beta-D-Glucuronide -> D-glucuronate + Metronidazole  (cytosol)
   Genes: 1232154.3.2658_56.peg

120. Nisoldipine (M5) Glucuronide beta-glucuronidase
   H2O + Nisoldipine (M5) Glucuronide -> D-glucuronate + H+ + Nisoldipine (M5)  (cytosol)
   Genes: 1232154.3.2658_56.peg

121. Norverapamil Glucuronide beta-glucuronidase
   H2O + H+ + Norverapamil Glucuronide -> D-glucuronate + Norverapamil  (cytosol)
   Genes: 1232154.3.2658_56.peg

122. beta-glucuronidase reaction product export Norverapamil, periplasmatic
   Norverapamil [cytosol] -> Norverapamil [periplasm]

123. Nitrazepam Microbiota nitroreduction, periplasmatic
   3 H+ [periplasm] + 3 NADPH [cytosol] + Nitrazepam, Benzalin, Neozepam [periplasm] <-> 7-Amino Nitrozepam [periplasm] + 2 H2O [periplasm] + 3 NADP+ [cytosol]

124. N-Hydroxylated Phenacetin Glucuronide beta-glucuronidase
   N-Hydroxylated Phenacetin Glucuronide + H2O -> N-Hydroxylated Phenacetin + D-glucuronate  (cytosol)
   Genes: 1232154.3.2658_56.peg

125. O-Desmethylepigalantamine Glucuronide beta-glucuronidase
   H2O + O-Desmethylepigalantamine Glucuronide -> D-glucuronate + O-Desmethylepigalantamine  (cytosol)
   Genes: 1232154.3.2658_56.peg

126. O-Desmethylgalantamine Glucuronide beta-glucuronidase
   H2O + O-Desmethylgalantamine Glucuronide -> D-glucuronate + O-Desmethylgalantamine  (cytosol)
   Genes: 1232154.3.2658_56.peg

127. Etravarine Monohydroxylated Glucuronide (M7) beta-glucuronidase
   H2O + Etravarine Monohydroxylated Glucuronide (M7) -> D-glucuronate + H+ + Etravarine Monohydroxylated (M1, M2, M3)  (cytosol)
   Genes: 1232154.3.2658_56.peg

128. Phenobarbital O-Glucuronide beta-glucuronidase
   H2O + Phenobarbital O-Glucuronide -> D-glucuronate + P-Hydroxyphenobarbital  (cytosol)
   Genes: 1232154.3.2658_56.peg

129. 3-(3-Hydroxyphenyl)Propionate Glucuronide beta-glucuronidase
   H2O + 3-(3-Hydroxyphenyl)Propionate Glucuronide -> D-glucuronate + p-hydroxyphenylpropionic acid  (cytosol)
   Genes: 1232154.3.2658_56.peg

130. Phenacetin Glucuronide beta-glucuronidase
   H2O + Phenacetin Glucuronide -> N-Hydroxylated Phenacetin + D-glucuronate  (cytosol)
   Genes: 1232154.3.2658_56.peg

131. Probenecid Acyl Beta-D-Glucuronide beta-glucuronidase
   H2O + Probenecid Acyl Beta-D-Glucuronide -> D-glucuronate + H+ + Probenecid  (cytosol)
   Genes: 1232154.3.2658_56.peg

132. Prontosil Glucuronide beta-glucuronidase
   H2O + Prontosil Glucuronide -> D-glucuronate + Prontosil  (cytosol)
   Genes: 1232154.3.2658_56.peg

133. Propranolol Glucuronide beta-glucuronidase
   H2O + Propranolol Glucuronide -> D-glucuronate + Propranolol  (cytosol)
   Genes: 1232154.3.2658_56.peg

134. Paroxetine Mii Glucuronide beta-glucuronidase
   H2O + Paroxetine Mii Glucuronide -> D-glucuronate + H+ + Paroxetine Mii  (cytosol)
   Genes: 1232154.3.2658_56.peg

135. Paroxetine Mi Glucuronide beta-glucuronidase
   H2O + Paroxetine Mi Glucuronide -> D-glucuronate + H+ + Paroxetine Mi  (cytosol)
   Genes: 1232154.3.2658_56.peg

136. pitavastatin-glucuronide beta-glucuronidase
   2 H2O + pitavastatin-glucuronide -> 2 D-glucuronate + 2 H+ + pitavastatin  (cytosol)
   Genes: 1232154.3.2658_56.peg

137. pravastatin glucuronide beta-glucuronidase
   H2O + pravastatin glucuronide -> D-glucuronate + pravastatin  (cytosol)
   Genes: 1232154.3.2658_56.peg

138. Lactam N-Glucuronide Of R406 beta-glucuronidase
   H2O + Lactam N-Glucuronide Of R406 -> D-glucuronate + H+ + R406  (cytosol)
   Genes: 1232154.3.2658_56.peg

139. Glucuronide R529 beta-glucuronidase
   H2O + Glucuronide R529 -> D-glucuronate + H+ + R529  (cytosol)
   Genes: 1232154.3.2658_56.peg

140. Regorafenib-glucuronide beta-glucuronidase
   H2O + regorafenib-N-ß-glucuronide -> D-glucuronate + H+ + Regorafenib  (cytosol)
   Genes: 1232154.3.2658_56.peg

141. Repaglinide Acyl-Beta-D-Glucuronide beta-glucuronidase
   H2O + Repaglinide Acyl-Beta-D-Glucuronide -> D-glucuronate + H+ + Repaglinide  (cytosol)
   Genes: 1232154.3.2658_56.peg

142. SKF 104557 Carbamyl Glucuronide beta-glucuronidase
   H2O + SKF 104557 Carbamyl Glucuronide -> CO2 + D-glucuronate + H+ + SKF 104557 (N-Despropyl Ropinirole)  (cytosol)
   Genes: 1232154.3.2658_56.peg

143. SKF 96990 Glucuronide beta-glucuronidase
   H2O + SKF 96990 Glucuronide -> D-glucuronate + SKF 96990  (cytosol)
   Genes: 1232154.3.2658_56.peg

144. SKF 89124 Glucuronide beta-glucuronidase
   H2O + SKF 89124 Glucuronide -> D-glucuronate + Hydroxy Ropinirole  (cytosol)
   Genes: 1232154.3.2658_56.peg

145. rosuvastatin-glucuronide beta-glucuronidase
   2 H2O + rosuvastatin-glucuronide -> 2 D-glucuronate + 2 H+ + rosuvastatin  (cytosol)
   Genes: 1232154.3.2658_56.peg

146. R-6-Hydroxywarfarin Glucuronate beta-glucuronidase
   R-6-Hydroxywarfarin Glucuronate + H2O -> R-6-Hydroxywarfarin + D-glucuronate + 2 H+  (cytosol)
   Genes: 1232154.3.2658_56.peg

147. R-7-Hydroxy Warfarin Glucuronate beta-glucuronidase
   R-7-Hydroxy Warfarin Glucuronate + H2O -> R-7-Hydroxywarfarin + D-glucuronate + 2 H+  (cytosol)
   Genes: 1232154.3.2658_56.peg

148. R-8-Hydroxywarfarin Glucuronate beta-glucuronidase
   R-8-Hydroxywarfarin Glucuronate + H2O -> R-8-Hydroxywarfarin + D-glucuronate + 2 H+  (cytosol)
   Genes: 1232154.3.2658_56.peg

149. SCH 488128 beta-glucuronidase
   H2O + SCH 488128 -> Ezetimibe + D-glucuronate  (cytosol)
   Genes: 1232154.3.2658_56.peg

150. SCH 57871 Glucuronide beta-glucuronidase
   H2O + SCH 57871 Glucuronide -> D-glucuronate + SCH 57871  (cytosol)
   Genes: 1232154.3.2658_56.peg

151. Selenate reductase (2-demethylmenaquinone), periplasmatic
   2-Demethylmenaquinol 8 [cytosol] + selenate [periplasm] -> 2-Demethylmenaquinone 8 [cytosol] + H2O [periplasm] + selenite [periplasm]

152. Selenate reductase (Menaquinol), periplasmatic
   Menaquinol 8 [cytosol] + selenate [periplasm] -> H2O [periplasm] + Menaquinone 8 [cytosol] + selenite [periplasm]

153. Nw 1689 Acyl Glucuronide beta-glucuronidase
   H2O + Nw 1689 Acyl Glucuronide -> D-glucuronate + H+ + Nw 1689 (N-Dealkylated Safinamide)  (cytosol)
   Genes: 1232154.3.2658_56.peg

154. Sulfathiazole Glucuronide beta-glucuronidase
   H2O + Sulfathiazole Glucuronide -> D-glucuronate + Sulfathiazole  (cytosol)
   Genes: 1232154.3.2658_56.peg

155. simvastatin-acyl-glucuronide beta-glucuronidase
   H2O + simvastatin-acyl-glucuronide -> D-glucuronate + H+ + simvastatin dihydroxy acid form  (cytosol)
   Genes: 1232154.3.2658_56.peg

156. 2-Sulfamoylacetylphenol Glucuronide beta-glucuronidase
   H2O + 2-Sulfamoylacetylphenol Glucuronide -> D-glucuronate + H+ + 2-Sulfamoylacetylphenol  (cytosol)
   Genes: 1232154.3.2658_56.peg

157. SN38 glucuronide beta-glucuronidase
   H2O + SN38 glucuronide -> D-glucuronate + H+ + SN-38  (cytosol)
   Genes: 1232154.3.2658_56.peg

158. Sulfinpyrazone Glucuronide beta-glucuronidase
   H2O + Sulfinpyrazone Glucuronide -> D-glucuronate + Sulfinpyrazone  (cytosol)
   Genes: 1232154.3.2658_56.peg

159. Sulfinpyrazone Sulfone Glucuronide beta-glucuronidase
   H2O + Sulfinpyrazone Sulfone Glucuronide -> D-glucuronate + Sulfinpyrazone Sulfone  (cytosol)
   Genes: 1232154.3.2658_56.peg

160. Sitagliptin M3 (Ether Glucuronide Conjugate Of A Hydroxylated Derivative) beta-glucuronidase
   H2O + Sitagliptin M3 (Ether Glucuronide Conjugate Of A Hydroxylated Derivative) -> D-glucuronate + Sitagliptin  (cytosol)
   Genes: 1232154.3.2658_56.peg

161. Sitagliptin M4 (N-Carbomyl Glucuronide Conjugate) beta-glucuronidase
   H2O + H+ + Sitagliptin M4 (N-Carbomyl Glucuronide Conjugate) -> CO2 + D-glucuronate + Sitagliptin  (cytosol)
   Genes: 1232154.3.2658_56.peg

162. S-4-Hydroxywarfarin Glucuronate beta-glucuronidase
   S-4-Hydroxywarfarin Glucuronate + H2O -> S-4-Hydroxywarfarin + D-glucuronate + 2 H+  (cytosol)
   Genes: 1232154.3.2658_56.peg

163. S-6-Hydroxywarfarin Glucuronate beta-glucuronidase
   S-6-Hydroxywarfarin Glucuronate + H2O -> S-6-Hydroxywarfarin + D-glucuronate + 2 H+  (cytosol)
   Genes: 1232154.3.2658_56.peg

164. N-(2-Methyl-3-Chlorophenyl)-Anthranilic Acid beta-glucuronidase
   H2O + N-(2-Methyl-3-Chlorophenyl)-Anthranilic Acid -> D-glucuronate + H+ + Tolfenamic Acid  (cytosol)
   Genes: 1232154.3.2658_56.peg

165. Troglitazone Glucuronide beta-glucuronidase
   H2O + Troglitazone Glucuronide -> D-glucuronate + Troglitazone  (cytosol)
   Genes: 1232154.3.2658_56.peg

166. NAD(P) transhydrogenase, periplasmatic, EC 1.6.1.1
   2 H+ [periplasm] + NADH [cytosol] + NADP+ [cytosol] -> 2 H+ [cytosol] + NAD+ [cytosol] + NADPH [cytosol]

167. N-(2-Hydroxymethyl-3-Chlorophenyl)-Anthranilic Acid beta-glucuronidase
   H2O + N-(2-Hydroxymethyl-3-Chlorophenyl)-Anthranilic Acid -> D-glucuronate + H+ + Tolfenamic Acid 2  (cytosol)
   Genes: 1232154.3.2658_56.peg

168. N-(2-Hydroxymethyl-3-Chloro-4-Hydroxyphenyl)-Anthranilic Acid beta-glucuronidase
   H2O + N-(2-Hydroxymethyl-3-Chloro-4-Hydroxyphenyl)-Anthranilic Acid -> D-glucuronate + H+ + Tolfenamic Acid 2A  (cytosol)
   Genes: 1232154.3.2658_56.peg

169. N-(2-Formyl-3-Chlorophenyl) Anthranilic Acid beta-glucuronidase
   H2O + N-(2-Formyl-3-Chlorophenyl) Anthranilic Acid -> D-glucuronate + H+ + Tolfenamic Acid 3  (cytosol)
   Genes: 1232154.3.2658_56.peg

170. Tolfenamic Acid M4A beta-glucuronidase
   H2O + Tolfenamic Acid M4A -> D-glucuronate + H+ + Tolfenamic Acid 1A  (cytosol)
   Genes: 1232154.3.2658_56.peg

171. N-(2-Methyl-3- Chloro-4-Hydroxyphenyl)-Anthranilic Acid beta-glucuronidase
   H2O + N-(2-Methyl-3- Chloro-4-Hydroxyphenyl)-Anthranilic Acid -> D-glucuronate + H+ + Tolfenamic Acid 1A  (cytosol)
   Genes: 1232154.3.2658_56.peg

172. Tolfenamic Acid M5A beta-glucuronidase
   H2O + Tolfenamic Acid M5A -> D-glucuronate + Tolfenamic Acid 1B  (cytosol)
   Genes: 1232154.3.2658_56.peg

173. Tolfenamic Acid M5B beta-glucuronidase
   H2O + Tolfenamic Acid M5B -> D-glucuronate + N-(2-Methyl-3-Chloro-5-Hydroxyphenyl)-Anthranilic Acid  (cytosol)
   Genes: 1232154.3.2658_56.peg

174. N-(2-Methyl-3-Chloro-5-Hydroxyphenyl)-Anthranilic Acid beta-glucuronidase
   H2O + N-(2-Methyl-3-Chloro-5-Hydroxyphenyl)-Anthranilic Acid -> D-glucuronate + H+ + Tolfenamic Acid 1B  (cytosol)
   Genes: 1232154.3.2658_56.peg

175. N-(2-Carboxy-3-Chlorophenyl)-Anthranilic Acid beta-glucuronidase
   H2O + N-(2-Carboxy-3-Chlorophenyl)-Anthranilic Acid -> D-glucuronate + H+ + Tolfenamic Acid 4  (cytosol)
   Genes: 1232154.3.2658_56.peg

176. N-(2-Methyl-3-Chloro-4-Metoxyphenyl)-Anthranilic Acid beta-glucuronidase
   H2O + N-(2-Methyl-3-Chloro-4-Metoxyphenyl)-Anthranilic Acid -> D-glucuronate + H+ + Tolfenamic Acid 1X  (cytosol)
   Genes: 1232154.3.2658_56.peg

177. Telmisartan Glucuronide beta-glucuronidase
   H2O + Telmisartan Glucuronide -> D-glucuronate + H+ + Telmisartan  (cytosol)
   Genes: 1232154.3.2658_56.peg

178. Tolcapone N-Acetyl Amino Glucuronide beta-glucuronidase
   H2O + Tolcapone N-Acetyl Amino Glucuronide -> D-glucuronate + Tolcapone N-Acetyl Amino Metabolite  (cytosol)
   Genes: 1232154.3.2658_56.peg

179. Tolcapone Amine Glucuronide beta-glucuronidase
   H2O + Tolcapone Amine Glucuronide -> D-glucuronate + Tolcapone Amine Derivative  (cytosol)
   Genes: 1232154.3.2658_56.peg

180. Tolcapone 3-Beta-D-Glucuronide beta-glucuronidase
   H2O + Tolcapone 3-Beta-D-Glucuronide -> D-glucuronate + Tolcapone  (cytosol)
   Genes: 1232154.3.2658_56.peg

181. Tempol 1-O-Glucuronide And 4-O-Glucoside beta-glucuronidase
   H2O + Tempol 1-O-Glucuronide And 4-O-Glucoside -> D-glucuronate + H+ + Tempol 4-O-Glucoside  (cytosol)
   Genes: 1232154.3.2658_56.peg

182. Tempol 4-O-Glucuronide beta-glucuronidase
   H2O + Tempol 4-O-Glucuronide -> D-glucuronate + H+ + Tempol Hydroxylamine  (cytosol)
   Genes: 1232154.3.2658_56.peg

183. thiomethyl-sulphoxide-acetaminophen-glucuronide beta-glucuronidase
   H2O + thiomethyl-sulphoxide-acetaminophen-glucuronide -> D-glucuronate + thiomethyl-sulphoxide-conjugate-acetaminophen  (cytosol)
   Genes: 1232154.3.2658_56.peg

184. Eltrombopag M3 (Glucuronide Conjugate) beta-glucuronidase
   2 S-Adenosyl-L-homocysteine + Eltrombopag M3 (Glucuronide Conjugate) + 4 H+ + 2 NADH -> 2 S-Adenosyl-L-methionine + D-glucuronate + 2 NAD+ + Sb-611855 (Intermediate Of M3)  (cytosol)
   Genes: 1232154.3.2658_56.peg

185. glucuronide-conjugate of 3-methoxy-acetaminophen beta-glucuronidase
   S-Adenosyl-L-methionine + glucuronide-conjugate of 3-methoxy-acetaminophen + H2O -> 3-methoxy-acetaminophen + S-Adenosyl-L-homocysteine + D-glucuronate + H+  (cytosol)
   Genes: 1232154.3.2658_56.peg